GCF_001422545 (apachecolab/GEM-Generation-Pipeline): Lysine biosynthesis
Organism: an organism or community that the file does not name
4 reactions and 3 genes.
The model file names no subsystems; reactions are grouped by the subsystem or pathway that their identifiers have in BiGG, VMH, KEGG or MetaCyc, so a group may be only a fragment of its pathway.

1. Dihydrodipicolinate reductase (NADH) reversible (DHDPRx_r), EC 1.3.1.26
   2,3-Dihydrodipicolinate + H+ + NADH → NAD+ + 2,3,4,5-Tetrahydrodipicolinate  (cytosol)
   Genes: WP_056848691.1

2. L-2,3,4,5-tetrahydrodipicolinate N2-acetyltransferase (THPAT), EC 2.3.1.-, 2.3.1.89
   Acetyl-CoA + H2O + 2,3,4,5-Tetrahydrodipicolinate ⇌ CoA + N-Acetyl-L-2-amino-6-oxopimelate  (cytosol)

3. E N-acetyl-L,L-diaminopimelate aminotransferase (ADAPAT), EC 2.6.1.-
   L-Glutamate + N-Acetyl-L-2-amino-6-oxopimelate ⇌ 2-Oxoglutarate + N6-Acetyl-LL-2,6-diaminoheptanedioate  (cytosol)
   Genes: WP_056851852.1

4. N-acetyl-L,L-diaminopimelate deacetylase (DAPDA), EC 3.5.1.47
   H2O + N6-Acetyl-LL-2,6-diaminoheptanedioate ⇌ LL-2,6-Diaminoheptanedioate + Acetate  (cytosol)
   Genes: WP_056848366.1